Reactions with no subsystem in Riemerella anatipestifer RA-CH-1
Subsystem of Path2Models BMID000000142288, a genome-scale metabolic model of Riemerella anatipestifer RA-CH-1. It holds 13 reactions and 22 genes.

- AH2 + fumarate(2-) <-> succinate(2-) + an oxidized electron acceptor in the intracellular. succinate:acceptor oxidoreductase (EC 1.3.99.1), encoded by B739_1096 or B739_1097 or B739_1098. KEGG R00412.
- H(+) + thioredoxin + trioxidosulfanidosulfate(1-) + O-acetyl-L-serine zwitterion <-> thioredoxin disulfide + acetate + L-cysteine zwitterion + HSO(3)(-) in the intracellular. O3-acetyl-L-serine:thiosulfate 2-amino-2-carboxyethyltransferase (reducing, L-cysteine-forming) (EC 2.5.1.47, 2.5.1.49, 4.2.99.8), encoded by B739_0237. KEGG R04859.
- citrate <-> acetate + oxaloacetate in the intracellular. citrate oxaloacetate-lyase (forming acetate from the pro-S carboxymethyl group of citrate) (EC 4.1.3.6), encoded by B739_0996. KEGG R00362.
- 2 H2O + formaldehyde <-> methanol + hydrogen peroxide in the intracellular. methanol:hydrogen-peroxide oxidoreductase (EC 1.11.1.21, 1.11.1.6, 1.11.1.7), encoded by B739_0450 or B739_0495. KEGG R00602.
- isocitrate(3-) <-> citrate in the intracellular. citrate hydroxymutase (EC 4.2.1.3), encoded by B739_0039. KEGG R01324.
- CoA + pyruvate + NAD(+) <-> NADH(2-) + CO(2) + acetyl-CoA(4-) in the intracellular. pyruvate:NAD+ 2-oxidoreductase (CoA-acetylating) (EC 1.2.1.-, 1.2.1.51, 1.2.4.1, 1.8.1.4, 2.3.1.12), encoded by B739_0109 or B739_0110 or B739_1214 or B739_1350 or B739_1540. KEGG R00209.
- acetyl-CoA(4-) + Carboxybiotin-carboxyl-carrier protein <-> malonyl-CoA(5-) + Holo-[carboxylase] in the intracellular. Acetyl-CoA:carbon-dioxide ligase (ADP-forming) (EC 6.4.1.2), encoded by B739_0888 or B739_0889 or B739_0957 or B739_1031. KEGG R04386.
- ATP + bicarbonate + Holo-[carboxylase] <-> Carboxybiotin-carboxyl-carrier protein + ADP + phosphate in the intracellular. biotin-carboxyl-carrier-protein:carbon-dioxide ligase (ADP-forming) (EC 6.3.4.14), encoded by B739_0889 or B739_0888 or B739_0957 or B739_1031. KEGG R04385.
- CoA + 2-oxoglutarate + NAD(+) <-> NADH(2-) + CO(2) + succinyl-CoA(5-) in the intracellular. 2-Oxoglutarate dehydrogenase complex (EC 1.2.1.52, 1.2.4.2, 1.8.1.4, 2.3.1.61), encoded by B739_1214 or B739_1540 or B739_1611 or B739_1612 or B739_1747. KEGG R08549.
- 2 H(+) + 2-oxoglutarate + Enzyme N6-(lipoyl)lysine <-> CO(2) + [Dihydrolipoyllysine-residue succinyltransferase] S-succinyldihydrolipoyllysine in the intracellular. 2-oxoglutarate:[dihydrolipoyllysine-residue succinyltransferase]-lipoyllysine 2-oxidoreductase (decarboxylating, acceptor-succinylating) (EC 1.2.4.2), encoded by B739_1214 or B739_1540 or B739_1611 or B739_1612 or B739_1747. KEGG R01700.
- glycine + L-tyrosine zwitterion + L-aspartate(1-) + L-lysinium(1+) + L-threonine zwitterion + L-isoleucine zwitterion + L-leucine zwitterion + L-valine zwitterion + L-argininium(1+) + L-asparagine zwitterion + glutamate(1-) + L-glutamine zwitterion + L-proline + L-histidine zwitterion + L-alanine zwitterion + L-serine + L-cysteine zwitterion + L-methionine zwitterion + L-phenylalanine + L-tryptophan zwitterion + AMP + GMP(3-) + CMP + UMP(2-) + dAMP + dGMP(2-) + dCMP(2-) + dTMP + glycogen + ATP -> ADP + phosphate + biomass in the biomass. BIOMASS_REACTION, no gene assigned.
- 2-iminoacetate + C15815 + L-tyrosine zwitterion <-> 4-methyl-5-(2-phosphonatooxyethyl)thiazole(2-) in the intracellular. R07465, encoded by B739_1584. KEGG R07465.
- 4-methyl-5-(2-phosphonatooxyethyl)thiazole(2-) <-> C15815 + 1-deoxy-D-xylulose 5-phosphate(2-) + L-tyrosine zwitterion in the intracellular. R07464, encoded by B739_1584 or B739_1583. KEGG R07464.

Genes: B739_1096, B739_1097, B739_1098, B739_0889, B739_0888, B739_0957, B739_1031, B739_0237, B739_0450, B739_0495, B739_1584, B739_1583, B739_0039, B739_0109, B739_0110, B739_1214, B739_1350, B739_1540, B739_1611, B739_1612, B739_1747, B739_0996